A KEGG organism pathway
Organism: Acinetobacter baumannii AB031 (Prokaryotes > Bacteria > other Gammaproteobacteria > Acinetobacter)
Projected from a reference pathway through KEGG orthologs, so not all of it need apply to this organism.

Genes
  IX88_03505: RND transporter [K12340]
  IX88_16115: transporter [K12340]
  IX88_03575: general secretion pathway protein GspD [K02453]
  IX88_03570: general secretion pathway protein [K02452]
  IX88_04140: general secretion pathway protein GspF [K02455]
  IX88_04145: general secretion pathway protein GspG [K02456]
  IX88_09830: general secretion pathway protein GspG [K02456]
  IX88_09835: general secretion pathway protein GspI [K02458]
  IX88_09840: general secretion pathway protein GspJ [K02459]
  IX88_09845: general secretion pathway protein GspK [K02460]
  IX88_13945: general secretion pathway protein GspL [K02461]
  IX88_05285: general secretion pathway protein GspE [K02454; EC 7.4.2.8]
  IX88_14450: type II secretion system protein E [K02454; EC 7.4.2.8]
  secD (IX88_17755): preprotein translocase subunit SecD [K03072]
  IX88_17760: preprotein translocase subunit SecF [K03074]
  IX88_03635: preprotein translocase subunit SecE [K03073]
  IX88_03950: preprotein translocase subunit SecG [K03075]
  secY (IX88_00065): preprotein translocase subunit SecY [K03076]
  secY (IX88_18280): preprotein translocase subunit SecY [K03076]
  IX88_17750: preprotein translocase subunit YajC [K03210]
  IX88_02220: membrane protein insertase [K03217]
  secA (IX88_17490): preprotein translocase subunit SecA [K03070; EC 7.4.2.8]
  IX88_11840: cell division protein FtsY [K03110]
  IX88_04840: preprotein translocase subunit SecB [K03071]
  IX88_05955: RNA-binding protein [K03106; EC 3.6.5.4]
  IX88_04635: preprotein translocase subunit TatA [K03116]
  IX88_04630: preprotein translocase subunit TatB [K03117]
  IX88_04625: preprotein translocase [K03118]
  IX88_07610: VGR [K11904]
  IX88_08460: VGR [K11904]

This pathway is Bacterial secretion system - Acinetobacter baumannii AB031.
KEGG pathway abaa03070
Class: Environmental Information Processing > Membrane transport
